blankName (saracardoso/Metabolic_Models): Biopterin metabolism
Organism: Homo sapiens
27 reactions and 12 genes.

reaction | equation | compartment | EC | gene rule | PMID
MAR04160 | GTP + H2O => 6-[(1S,2R)-1,2-dihydroxy-3-triphosphooxypropyl]-7,8-dihydropterin + formate + H+ | cytosol | 3.5.4.16 | GCH1 | 10727395
MAR04163 | 6-[(1S,2R)-1,2-dihydroxy-3-triphosphooxypropyl]-7,8-dihydropterin => 6-pyruvoyltetrahydropterin + triphosphate | cytosol | 4.2.3.12 | PTS | 7493990
MAR04165 | 6-pyruvoyltetrahydropterin + 2 H+ + 2 NADPH <=> 2 NADP+ + tetrahydrobiopterin | cytosol | 1.1.1.153 | SPR | -
MAR04523 | dihydrobiopterin + H+ + NADPH <=> NADP+ + tetrahydrobiopterin | cytosol | 1.5.1.34 | QDPR | 7317032
L-Tryptophan, Tetrahydrobiopterin:Oxygen Oxidoreductase (5-Hydroxylating) | O2 + tetrahydrobiopterin + tryptophan => 5-hydroxy-L-tryptophan + dihydrobiopterin + H2O | cytosol | 1.14.16.4 | TPH1 or TPH2 | -
MAR08740 | 5-methyl-THF + dihydrobiopterin => 5,10-methylene-THF + H+ + tetrahydrobiopterin | cytosol | - | - | - Closed in the default model.
MAR04166 | 6-pyruvoyltetrahydropterin + H+ + NADPH => 6-lactoyl-5,6,7,8-tetrahydropterin + NADP+ | cytosol | 1.1.1.153, 1.1.1.220 | SPR | 1883349, 2511841
MAR04167 | 6-lactoyl-5,6,7,8-tetrahydropterin + H+ + NADPH => NADP+ + tetrahydrobiopterin | cytosol | 1.1.1.153 | SPR | 1883349
MAR04816 | 6-[(1S,2R)-1,2-dihydroxy-3-triphosphooxypropyl]-7,8-dihydropterin + 3 H2O => dihydroneopterin + 2 H+ + 3 Pi | cytosol | 3.1.3.1 | ALPL or ALPP or ALPG or ALPI | 1730777 Closed in the default model.
MAR04817 | 2,5-diamino-6-(5-triphosphoryl-3,4-trihydroxy-2-oxopentyl)-amino-4-oxopyrimidine <=> 6-[(1S,2R)-1,2-dihydroxy-3-triphosphooxypropyl]-7,8-dihydropterin + H2O | cytosol | 3.5.4.16 | GCH1 | 10727395
MAR04833 | 2,5-diaminopyrimidine nucleoside triphosphate + formate + H+ <=> formamidopyrimidine nucleoside triphosphate + H2O | cytosol | 3.5.4.16 | GCH1 | 10727395
MAR04162 | GTP + H2O => 6-[(1S,2R)-1,2-dihydroxy-3-triphosphooxypropyl]-7,8-dihydropterin + formate + H+ | nucleus | 3.5.4.16 | GCH1 | 10727395
MAR04818 | 2,5-diamino-6-(5-triphosphoryl-3,4-trihydroxy-2-oxopentyl)-amino-4-oxopyrimidine <=> 6-[(1S,2R)-1,2-dihydroxy-3-triphosphooxypropyl]-7,8-dihydropterin + H2O | nucleus | 3.5.4.16 | GCH1 | 10727395
MAR08738 | 6-[(1S,2R)-1,2-dihydroxy-3-triphosphooxypropyl]-7,8-dihydropterin => 6-pyruvoyltetrahydropterin + triphosphate | nucleus | 4.2.3.12 | PTS | -
MAR08739 | 6-pyruvoyltetrahydropterin + 2 H+ + 2 NADPH => 2 NADP+ + tetrahydrobiopterin | nucleus | 1.1.1.153 | SPR | -
MAR04834 | 2,5-diaminopyrimidine nucleoside triphosphate + formate + H+ <=> formamidopyrimidine nucleoside triphosphate + H2O | nucleus | 3.5.4.16 | GCH1 | 10727395
MAR04169 | GTP + H2O => formamidopyrimidine nucleoside triphosphate | cytosol | 3.5.4.16 | GCH1 | 10727395
MAR04170 | GTP + H2O => formamidopyrimidine nucleoside triphosphate | nucleus | 3.5.4.16 | GCH1 | 10727395
MAR04539 | 4alpha-hydroxytetrahydrobiopterin => H2O + O2-4a-cyclic-tetrahydrobiopterin | cytosol | 4.2.1.96 | PCBD2 or PCBD1 | 10727395, 8921004, 10727395, 10727395, 10727395 Closed in the default model.
MAR04541 | O2-4a-cyclic-tetrahydrobiopterin => quinonoid dihydrobiopterin | cytosol | 4.2.1.96 | PCBD2 or PCBD1 | - Closed in the default model.
MAR04543 | 4alpha-hydroxytetrahydrobiopterin <=> H2O + quinonoid dihydrobiopterin | cytosol | 4.2.1.96 | PCBD2 or PCBD1 | 1988938, 1355046, 10727395
MAR04540 | 4alpha-hydroxytetrahydrobiopterin => H2O + O2-4a-cyclic-tetrahydrobiopterin | nucleus | 4.2.1.96 | PCBD2 or PCBD1 | 10727395, 8921004, 10727395, 10727395, 10727395 Closed in the default model.
MAR04542 | O2-4a-cyclic-tetrahydrobiopterin => quinonoid dihydrobiopterin | nucleus | 4.2.1.96 | PCBD2 or PCBD1 | 8921004 Closed in the default model.
MAR04544 | 4alpha-hydroxytetrahydrobiopterin => H2O + quinonoid dihydrobiopterin | nucleus | 4.2.1.96 | PCBD2 or PCBD1 | 1988938, 1355046, 10727395 Closed in the default model.
MAR04835 | 2,5-diamino-6-(5-triphosphoryl-3,4-trihydroxy-2-oxopentyl)-amino-4-oxopyrimidine <=> 2,5-diaminopyrimidine nucleoside triphosphate | cytosol | 3.5.4.16 | GCH1 | 10727395
MAR04836 | 2,5-diamino-6-(5-triphosphoryl-3,4-trihydroxy-2-oxopentyl)-amino-4-oxopyrimidine <=> 2,5-diaminopyrimidine nucleoside triphosphate | nucleus | 3.5.4.16 | GCH1 | 10727395
MAR08538 | 4alpha-hydroxytetrahydrobiopterin => dihydrobiopterin + H2O | cytosol | 4.2.1.96 | PCBD2 or PCBD1 | - Closed in the default model.

Genes: GCH1, PTS, SPR, QDPR, PCBD2, PCBD1, ALPL, ALPP, ALPG, ALPI, TPH1, TPH2